One subsystem of AGORA2 Escherichia coli PA9, a genome-scale metabolic model of Escherichia coli PA9, version 2.01: 1129 reactions (part 5 of 5).

914. SKF 104557 Carbamyl Glucuronide diffusion extracellular to periplasm
   SKF 104557 Carbamyl Glucuronide [extracellular space] <-> SKF 104557 Carbamyl Glucuronide [periplasm]

915. Glucuronate transport in via proton symport SKF 104557 Carbamyl Glucuronide, periplasmatic
   H+ [periplasm] + SKF 104557 Carbamyl Glucuronide [periplasm] -> H+ [cytosol] + SKF 104557 Carbamyl Glucuronide [cytosol]

916. beta-glucuronidase reaction product export SKF 104557  (N-Despropyl Ropinirole), periplasmatic
   SKF 104557 (N-Despropyl Ropinirole) [cytosol] -> SKF 104557 (N-Despropyl Ropinirole) [periplasm]

917. SKF 104557  (N-Despropyl Ropinirole) diffusion extracellular to periplasm
   SKF 104557 (N-Despropyl Ropinirole) [extracellular space] <-> SKF 104557 (N-Despropyl Ropinirole) [periplasm]

918. SKF 96990 Glucuronide diffusion extracellular to periplasm
   SKF 96990 Glucuronide [extracellular space] <-> SKF 96990 Glucuronide [periplasm]

919. Glucuronate transport in via proton symport SKF 96990 Glucuronide, periplasmatic
   H+ [periplasm] + SKF 96990 Glucuronide [periplasm] -> H+ [cytosol] + SKF 96990 Glucuronide [cytosol]

920. beta-glucuronidase reaction product export SKF 96990, periplasmatic
   SKF 96990 [cytosol] -> SKF 96990 [periplasm]

921. SKF 96990 diffusion extracellular to periplasm
   SKF 96990 [extracellular space] <-> SKF 96990 [periplasm]

922. SKF 89124 Glucuronide diffusion extracellular to periplasm
   SKF 89124 Glucuronide [extracellular space] <-> SKF 89124 Glucuronide [periplasm]

923. Glucuronate transport in via proton symport SKF 89124 Glucuronide, periplasmatic
   H+ [periplasm] + SKF 89124 Glucuronide [periplasm] -> H+ [cytosol] + SKF 89124 Glucuronide [cytosol]

924. beta-glucuronidase reaction product export Hydroxy Ropinirole, periplasmatic
   Hydroxy Ropinirole [cytosol] -> Hydroxy Ropinirole [periplasm]

925. Hydroxy Ropinirole diffusion extracellular to periplasm
   Hydroxy Ropinirole [extracellular space] <-> Hydroxy Ropinirole [periplasm]

926. rosuvastatin-glucuronide diffusion extracellular to periplasm
   rosuvastatin-glucuronide [extracellular space] <-> rosuvastatin-glucuronide [periplasm]

927. Glucuronate transport in via proton symport rosuvastatin-glucuronide, periplasmatic
   H+ [periplasm] + rosuvastatin-glucuronide [periplasm] -> H+ [cytosol] + rosuvastatin-glucuronide [cytosol]

928. beta-glucuronidase reaction product export rosuvastatin, periplasmatic
   rosuvastatin [cytosol] -> rosuvastatin [periplasm]

929. rosuvastatin diffusion extracellular to periplasm
   rosuvastatin [extracellular space] <-> rosuvastatin [periplasm]

930. R-6-Hydroxywarfarin Glucuronate diffusion extracellular to periplasm
   R-6-Hydroxywarfarin Glucuronate [extracellular space] <-> R-6-Hydroxywarfarin Glucuronate [periplasm]

931. Glucuronate transport in via proton symport R-6-Hydroxywarfarin Glucuronate, periplasmatic
   R-6-Hydroxywarfarin Glucuronate [periplasm] + H+ [periplasm] -> R-6-Hydroxywarfarin Glucuronate [cytosol] + H+ [cytosol]

932. beta-glucuronidase reaction product export R-6-Hydroxywarfarin, periplasmatic
   R-6-Hydroxywarfarin [cytosol] -> R-6-Hydroxywarfarin [periplasm]

933. R-6-Hydroxywarfarin diffusion extracellular to periplasm
   R-6-Hydroxywarfarin [extracellular space] <-> R-6-Hydroxywarfarin [periplasm]

934. R-7-Hydroxy Warfarin Glucuronate diffusion extracellular to periplasm
   R-7-Hydroxy Warfarin Glucuronate [extracellular space] <-> R-7-Hydroxy Warfarin Glucuronate [periplasm]

935. Glucuronate transport in via proton symport R-7-Hydroxy Warfarin Glucuronate, periplasmatic
   R-7-Hydroxy Warfarin Glucuronate [periplasm] + H+ [periplasm] -> R-7-Hydroxy Warfarin Glucuronate [cytosol] + H+ [cytosol]

936. beta-glucuronidase reaction product export R-7-Hydroxywarfarin, periplasmatic
   R-7-Hydroxywarfarin [cytosol] -> R-7-Hydroxywarfarin [periplasm]

937. R-7-Hydroxywarfarin diffusion extracellular to periplasm
   R-7-Hydroxywarfarin [extracellular space] <-> R-7-Hydroxywarfarin [periplasm]

938. R-8-Hydroxywarfarin Glucuronate diffusion extracellular to periplasm
   R-8-Hydroxywarfarin Glucuronate [extracellular space] <-> R-8-Hydroxywarfarin Glucuronate [periplasm]

939. Glucuronate transport in via proton symport R-8-Hydroxywarfarin Glucuronate, periplasmatic
   R-8-Hydroxywarfarin Glucuronate [periplasm] + H+ [periplasm] -> R-8-Hydroxywarfarin Glucuronate [cytosol] + H+ [cytosol]

940. beta-glucuronidase reaction product export R-8-Hydroxywarfarin, periplasmatic
   R-8-Hydroxywarfarin [cytosol] -> R-8-Hydroxywarfarin [periplasm]

941. R-8-Hydroxywarfarin diffusion extracellular to periplasm
   R-8-Hydroxywarfarin [extracellular space] <-> R-8-Hydroxywarfarin [periplasm]

942. Salicin diffusion extracellular to periplasm
   Salicin [extracellular space] <-> Salicin [periplasm]

943. salicin transport via PEP:Pyr PTS, periplasmatic
   Phosphoenolpyruvate [cytosol] + Salicin [periplasm] -> Pyruvate [cytosol] + Salicin 6-phosphate [cytosol]

944. D-glucitol diffusion extracellular to periplasm
   D-glucitol [extracellular space] <-> D-glucitol [periplasm]

945. D sorbitol transport via PEPPyr PTS, periplasmatic
   Phosphoenolpyruvate [cytosol] + D-glucitol [periplasm] -> Pyruvate [cytosol] + D-Sorbitol 6-phosphate [cytosol]

946. beta-glucuronidase reaction product export Sb-611855 (Intermediate Of M3), periplasmatic
   Sb-611855 (Intermediate Of M3) [cytosol] -> Sb-611855 (Intermediate Of M3) [periplasm]

947. Sb-611855 (Intermediate Of M3) diffusion extracellular to periplasm
   Sb-611855 (Intermediate Of M3) [extracellular space] <-> Sb-611855 (Intermediate Of M3) [periplasm]

948. beta-glucuronidase reaction product export Sb_Y (Intermediate Of M4), periplasmatic
   Sb_Y (Intermediate Of M4) [cytosol] -> Sb_Y (Intermediate Of M4) [periplasm]

949. Sb_Y (Intermediate Of M4) diffusion extracellular to periplasm
   Sb_Y (Intermediate Of M4) [extracellular space] <-> Sb_Y (Intermediate Of M4) [periplasm]

950. SCH 488128 diffusion extracellular to periplasm
   SCH 488128 [extracellular space] <-> SCH 488128 [periplasm]

951. Glucuronate transport in via proton symport SCH 488128, periplasmatic
   H+ [periplasm] + SCH 488128 [periplasm] -> H+ [cytosol] + SCH 488128 [cytosol]

952. SCH 57871 Glucuronide diffusion extracellular to periplasm
   SCH 57871 Glucuronide [extracellular space] <-> SCH 57871 Glucuronide [periplasm]

953. Glucuronate transport in via proton symport SCH 57871 Glucuronide, periplasmatic
   H+ [periplasm] + SCH 57871 Glucuronide [periplasm] -> H+ [cytosol] + SCH 57871 Glucuronide [cytosol]

954. beta-glucuronidase reaction product export SCH 57871, periplasmatic
   SCH 57871 [cytosol] -> SCH 57871 [periplasm]

955. SCH 57871 diffusion extracellular to periplasm
   SCH 57871 [extracellular space] <-> SCH 57871 [periplasm]

956. selenite diffusion extracellular to periplasm
   selenite [extracellular space] <-> selenite [periplasm]

957. selenate diffusion extracellular to periplasm
   selenate [extracellular space] <-> selenate [periplasm]

958. D-serine diffusion extracellular to periplasm
   D-serine [extracellular space] <-> D-serine [periplasm]

959. d_Serine transport via proton symport, periplasmatic
   H+ [periplasm] + D-serine [periplasm] <-> H+ [cytosol] + D-serine [cytosol]

960. L-serine diffusion extracellular to periplasm
   L-serine [extracellular space] <-> L-serine [periplasm]

961. Major Facilitator (Mfs) Tcdb:2.A.18.8.1, periplasmatic
   H+ [periplasm] + L-serine [periplasm] -> H+ [cytosol] + L-serine [cytosol]

962. Major Facilitator (Mfs) Tcdb:2.A.1.44.1, periplasmatic
   L-serine [periplasm] <-> L-serine [cytosol]

963. Nw 1689 Acyl Glucuronide diffusion extracellular to periplasm
   Nw 1689 Acyl Glucuronide [extracellular space] <-> Nw 1689 Acyl Glucuronide [periplasm]

964. Glucuronate transport in via proton symport Nw 1689 Acyl Glucuronide, periplasmatic
   H+ [periplasm] + Nw 1689 Acyl Glucuronide [periplasm] -> H+ [cytosol] + Nw 1689 Acyl Glucuronide [cytosol]

965. beta-glucuronidase reaction product export Nw 1689 (N-Dealkylated Safinamide), periplasmatic
   Nw 1689 (N-Dealkylated Safinamide) [cytosol] -> Nw 1689 (N-Dealkylated Safinamide) [periplasm]

966. Nw 1689 (N-Dealkylated Safinamide) diffusion extracellular to periplasm
   Nw 1689 (N-Dealkylated Safinamide) [extracellular space] <-> Nw 1689 (N-Dealkylated Safinamide) [periplasm]

967. Sulfathiazole Glucuronide diffusion extracellular to periplasm
   Sulfathiazole Glucuronide [extracellular space] <-> Sulfathiazole Glucuronide [periplasm]

968. Glucuronate transport in via proton symport Sulfathiazole Glucuronide, periplasmatic
   H+ [periplasm] + Sulfathiazole Glucuronide [periplasm] -> H+ [cytosol] + Sulfathiazole Glucuronide [cytosol]

969. beta-glucuronidase reaction product export Sulfathiazole, periplasmatic
   Sulfathiazole [cytosol] -> Sulfathiazole [periplasm]

970. Sulfathiazole diffusion extracellular to periplasm
   Sulfathiazole [extracellular space] <-> Sulfathiazole [periplasm]

971. Siroheme diffusion extracellular to periplasm
   Siroheme [extracellular space] <-> Siroheme [periplasm]

972. Siroheme transport via ABC system, periplasmatic
   ATP [cytosol] + H2O [cytosol] + Siroheme [periplasm] -> ADP [cytosol] + H+ [cytosol] + phosphate [cytosol] + Siroheme [cytosol]

973. simvastatin-acyl-glucuronide diffusion extracellular to periplasm
   simvastatin-acyl-glucuronide [extracellular space] <-> simvastatin-acyl-glucuronide [periplasm]

974. Glucuronate transport in via proton symport simvastatin-acyl-glucuronide, periplasmatic
   H+ [periplasm] + simvastatin-acyl-glucuronide [periplasm] -> H+ [cytosol] + simvastatin-acyl-glucuronide [cytosol]

975. 2-Sulfamoylacetylphenol Glucuronide diffusion extracellular to periplasm
   2-Sulfamoylacetylphenol Glucuronide [extracellular space] <-> 2-Sulfamoylacetylphenol Glucuronide [periplasm]

976. Glucuronate transport in via proton symport 2-Sulfamoylacetylphenol Glucuronide, periplasmatic
   H+ [periplasm] + 2-Sulfamoylacetylphenol Glucuronide [periplasm] -> H+ [cytosol] + 2-Sulfamoylacetylphenol Glucuronide [cytosol]

977. beta-glucuronidase reaction product export 2-Sulfamoylacetylphenol, periplasmatic
   2-Sulfamoylacetylphenol [cytosol] -> 2-Sulfamoylacetylphenol [periplasm]

978. 2-Sulfamoylacetylphenol diffusion extracellular to periplasm
   2-Sulfamoylacetylphenol [extracellular space] <-> 2-Sulfamoylacetylphenol [periplasm]

979. beta-glucuronidase reaction product export simvastatin dihydroxy acid form, periplasmatic
   simvastatin dihydroxy acid form [cytosol] -> simvastatin dihydroxy acid form [periplasm]

980. simvastatin dihydroxy acid form diffusion extracellular to periplasm
   simvastatin dihydroxy acid form [extracellular space] <-> simvastatin dihydroxy acid form [periplasm]

981. SN38 glucuronide diffusion extracellular to periplasm
   SN38 glucuronide [extracellular space] <-> SN38 glucuronide [periplasm]

982. Glucuronate transport in via proton symport SN38 glucuronide, periplasmatic
   H+ [periplasm] + SN38 glucuronide [periplasm] -> H+ [cytosol] + SN38 glucuronide [cytosol]

983. beta-glucuronidase reaction product export SN-38 (active metabolite of irinotecan), periplasmatic
   SN-38 [cytosol] -> SN-38 [periplasm]

984. SN-38 diffusion extracellular to periplasm
   SN-38 [extracellular space] <-> SN-38 [periplasm]

985. sulfate diffusion extracellular to periplasm
   sulfate [extracellular space] <-> sulfate [periplasm]

986. sulfate transport in via proton symport, periplasmatic
   H+ [periplasm] + sulfate [periplasm] <-> H+ [cytosol] + sulfate [cytosol]

987. sulfate transport via ABC system, periplasmatic, EC 3.6.3.25
   ATP [cytosol] + H2O [cytosol] + sulfate [periplasm] -> ADP [cytosol] + H+ [cytosol] + phosphate [cytosol] + sulfate [cytosol]

988. Spermidine diffusion extracellular to periplasm
   Spermidine [extracellular space] <-> Spermidine [periplasm]

989. spermidine transport via ABC system, periplasmatic, EC 3.6.3.31
   ATP [cytosol] + H2O [cytosol] + Spermidine [periplasm] -> ADP [cytosol] + H+ [cytosol] + phosphate [cytosol] + Spermidine [cytosol]

990. Sulfinpyrazone Glucuronide diffusion extracellular to periplasm
   Sulfinpyrazone Glucuronide [extracellular space] <-> Sulfinpyrazone Glucuronide [periplasm]

991. Glucuronate transport in via proton symport Sulfinpyrazone Glucuronide, periplasmatic
   H+ [periplasm] + Sulfinpyrazone Glucuronide [periplasm] -> H+ [cytosol] + Sulfinpyrazone Glucuronide [cytosol]

992. Sulfinpyrazone Sulfone Glucuronide diffusion extracellular to periplasm
   Sulfinpyrazone Sulfone Glucuronide [extracellular space] <-> Sulfinpyrazone Sulfone Glucuronide [periplasm]

993. Glucuronate transport in via proton symport Sulfinpyrazone Sulfone Glucuronide, periplasmatic
   H+ [periplasm] + Sulfinpyrazone Sulfone Glucuronide [periplasm] -> H+ [cytosol] + Sulfinpyrazone Sulfone Glucuronide [cytosol]

994. beta-glucuronidase reaction product export Sulfinpyrazone Sulfone, periplasmatic
   Sulfinpyrazone Sulfone [cytosol] -> Sulfinpyrazone Sulfone [periplasm]

995. Sulfinpyrazone Sulfone diffusion extracellular to periplasm
   Sulfinpyrazone Sulfone [extracellular space] <-> Sulfinpyrazone Sulfone [periplasm]

996. beta-glucuronidase reaction product export Sulfinpyrazone, periplasmatic
   Sulfinpyrazone [cytosol] -> Sulfinpyrazone [periplasm]

997. Sulfinpyrazone diffusion extracellular to periplasm
   Sulfinpyrazone [extracellular space] <-> Sulfinpyrazone [periplasm]

998. Sitagliptin M3 (Ether Glucuronide Conjugate Of A Hydroxylated Derivative) diffusion extracellular to periplasm
   Sitagliptin M3 (Ether Glucuronide Conjugate Of A Hydroxylated Derivative) [extracellular space] <-> Sitagliptin M3 (Ether Glucuronide Conjugate Of A Hydroxylated Derivative) [periplasm]

999. Glucuronate transport in via proton symport Sitagliptin M3 (Ether Glucuronide Conjugate Of A Hydroxylated Derivative), periplasm... <Preview truncated at 128 characters>
   H+ [periplasm] + Sitagliptin M3 (Ether Glucuronide Conjugate Of A Hydroxylated Derivative) [periplasm] -> H+ [cytosol] + Sitagliptin M3 (Ether Glucuronide Conjugate Of A Hydroxylated Derivative) [cytosol]

1000. Sitagliptin M4 (N-Carbomyl Glucuronide Conjugate) diffusion extracellular to periplasm
   Sitagliptin M4 (N-Carbomyl Glucuronide Conjugate) [extracellular space] <-> Sitagliptin M4 (N-Carbomyl Glucuronide Conjugate) [periplasm]

1001. Glucuronate transport in via proton symport Sitagliptin M4 (N-Carbomyl Glucuronide Conjugate), periplasmatic
   H+ [periplasm] + Sitagliptin M4 (N-Carbomyl Glucuronide Conjugate) [periplasm] -> H+ [cytosol] + Sitagliptin M4 (N-Carbomyl Glucuronide Conjugate) [cytosol]

1002. beta-glucuronidase reaction product export Sitagliptin, periplasmatic
   Sitagliptin [cytosol] -> Sitagliptin [periplasm]

1003. Sitagliptin diffusion extracellular to periplasm
   Sitagliptin [extracellular space] <-> Sitagliptin [periplasm]

1004. Sucrose diffusion extracellular to periplasm
   Sucrose [extracellular space] <-> Sucrose [periplasm]

1005. sucrose transport via PEP:Pyr PTS, periplasmatic
   Phosphoenolpyruvate [cytosol] + Sucrose [periplasm] -> Pyruvate [cytosol] + Sucrose 6-phosphate [cytosol]

1006. sulfoacetate diffusion extracellular to periplasm
   sulfoacetate [extracellular space] <-> sulfoacetate [periplasm]

1007. sulfoacetate transport via ABC system, periplasmatic
   ATP [cytosol] + H2O [cytosol] + sulfoacetate [periplasm] -> ADP [cytosol] + H+ [cytosol] + phosphate [cytosol] + sulfoacetate [cytosol]

1008. S-4-Hydroxywarfarin Glucuronate diffusion extracellular to periplasm
   S-4-Hydroxywarfarin Glucuronate [extracellular space] <-> S-4-Hydroxywarfarin Glucuronate [periplasm]

1009. Glucuronate transport in via proton symport S-4-Hydroxywarfarin Glucuronate, periplasmatic
   S-4-Hydroxywarfarin Glucuronate [periplasm] + H+ [periplasm] -> S-4-Hydroxywarfarin Glucuronate [cytosol] + H+ [cytosol]

1010. beta-glucuronidase reaction product export S-4-Hydroxywarfarin, periplasmatic
   S-4-Hydroxywarfarin [cytosol] -> S-4-Hydroxywarfarin [periplasm]

1011. S-4-Hydroxywarfarin diffusion extracellular to periplasm
   S-4-Hydroxywarfarin [extracellular space] <-> S-4-Hydroxywarfarin [periplasm]

1012. S-6-Hydroxywarfarin Glucuronate diffusion extracellular to periplasm
   S-6-Hydroxywarfarin Glucuronate [extracellular space] <-> S-6-Hydroxywarfarin Glucuronate [periplasm]

1013. Glucuronate transport in via proton symport S-6-Hydroxywarfarin Glucuronate, periplasmatic
   S-6-Hydroxywarfarin Glucuronate [periplasm] + H+ [periplasm] -> S-6-Hydroxywarfarin Glucuronate [cytosol] + H+ [cytosol]

1014. beta-glucuronidase reaction product export S-6-Hydroxywarfarin, periplasmatic
   S-6-Hydroxywarfarin [cytosol] -> S-6-Hydroxywarfarin [periplasm]

1015. S-6-Hydroxywarfarin diffusion extracellular to periplasm
   S-6-Hydroxywarfarin [extracellular space] <-> S-6-Hydroxywarfarin [periplasm]

1016. D-Tagaturonate diffusion extracellular to periplasm
   D-Tagaturonate [extracellular space] <-> D-Tagaturonate [periplasm]

1017. D-Tagaturonate transport via ABC system, periplasmatic
   ATP [cytosol] + H2O [cytosol] + D-Tagaturonate [periplasm] -> ADP [cytosol] + H+ [cytosol] + phosphate [cytosol] + D-Tagaturonate [cytosol]

1018. N-(2-Methyl-3-Chlorophenyl)-Anthranilic Acid diffusion extracellular to periplasm
   N-(2-Methyl-3-Chlorophenyl)-Anthranilic Acid [extracellular space] <-> N-(2-Methyl-3-Chlorophenyl)-Anthranilic Acid [periplasm]

1019. Glucuronate transport in via proton symport N-(2-Methyl-3-Chlorophenyl)-Anthranilic Acid, periplasmatic
   H+ [periplasm] + N-(2-Methyl-3-Chlorophenyl)-Anthranilic Acid [periplasm] -> H+ [cytosol] + N-(2-Methyl-3-Chlorophenyl)-Anthranilic Acid [cytosol]

1020. Taurine diffusion extracellular to periplasm
   Taurine [extracellular space] <-> Taurine [periplasm]

1021. taurine transport via ABC system, periplasmatic, EC 3.6.3.36
   ATP [cytosol] + H2O [cytosol] + Taurine [periplasm] -> ADP [cytosol] + H+ [cytosol] + phosphate [cytosol] + Taurine [cytosol]

1022. Troglitazone Glucuronide diffusion extracellular to periplasm
   Troglitazone Glucuronide [extracellular space] <-> Troglitazone Glucuronide [periplasm]

1023. Glucuronate transport in via proton symport Troglitazone Glucuronide, periplasmatic
   H+ [periplasm] + Troglitazone Glucuronide [periplasm] -> H+ [cytosol] + Troglitazone Glucuronide [cytosol]

1024. beta-glucuronidase reaction product export Troglitazone, periplasmatic
   Troglitazone [cytosol] -> Troglitazone [periplasm]

1025. Troglitazone diffusion extracellular to periplasm
   Troglitazone [extracellular space] <-> Troglitazone [periplasm]

1026. Tetrahydrofolate secretion, periplasmatic
   5,6,7,8-Tetrahydrofolate [cytosol] -> 5,6,7,8-Tetrahydrofolate [periplasm]

1027. 5,6,7,8-Tetrahydrofolate diffusion extracellular to periplasm
   5,6,7,8-Tetrahydrofolate [extracellular space] <-> 5,6,7,8-Tetrahydrofolate [periplasm]

1028. Thiamin diffusion extracellular to periplasm
   Thiamin [extracellular space] <-> Thiamin [periplasm]

1029. thiamine transport via ABC system, periplasmatic
   ATP [cytosol] + H2O [cytosol] + Thiamin [periplasm] -> ADP [cytosol] + H+ [cytosol] + phosphate [cytosol] + Thiamin [cytosol]

1030. Thiamine export via diffusion, periplasmatic
   Thiamin [cytosol] -> Thiamin [periplasm]

1031. L-threonine diffusion extracellular to periplasm
   L-threonine [extracellular space] <-> L-threonine [periplasm]

1032. L-threonine reversible transport via proton symport, periplasmatic
   H+ [periplasm] + L-threonine [periplasm] <-> H+ [cytosol] + L-threonine [cytosol]

1033. beta-glucuronidase reaction product export thiomethyl-sulphoxide-conjugate-acetaminophen, periplasmatic
   thiomethyl-sulphoxide-conjugate-acetaminophen [cytosol] -> thiomethyl-sulphoxide-conjugate-acetaminophen [periplasm]

1034. thiomethyl-sulphoxide-conjugate-acetaminophen diffusion extracellular to periplasm
   thiomethyl-sulphoxide-conjugate-acetaminophen [extracellular space] <-> thiomethyl-sulphoxide-conjugate-acetaminophen [periplasm]

1035. Thymidine diffusion extracellular to periplasm
   Thymidine [extracellular space] <-> Thymidine [periplasm]

1036. Thymidine Transport in via Proton Symport Reversible, periplasmatic
   H+ [periplasm] + Thymidine [periplasm] <-> H+ [cytosol] + Thymidine [cytosol]

1037. Thymidine Transport in via Sodium Symport, periplasmatic
   Sodium [periplasm] + Thymidine [periplasm] -> Sodium [cytosol] + Thymidine [cytosol]

1038. beta-glucuronidase reaction product export Tolfenamic Acid 1A, periplasmatic
   Tolfenamic Acid 1A [cytosol] -> Tolfenamic Acid 1A [periplasm]

1039. Tolfenamic Acid 1A diffusion extracellular to periplasm
   Tolfenamic Acid 1A [extracellular space] <-> Tolfenamic Acid 1A [periplasm]

1040. beta-glucuronidase reaction product export Tolfenamic Acid 1B, periplasmatic
   Tolfenamic Acid 1B [cytosol] -> Tolfenamic Acid 1B [periplasm]

1041. Tolfenamic Acid 1B diffusion extracellular to periplasm
   Tolfenamic Acid 1B [extracellular space] <-> Tolfenamic Acid 1B [periplasm]

1042. beta-glucuronidase reaction product export Tolfenamic Acid 1X, periplasmatic
   Tolfenamic Acid 1X [cytosol] -> Tolfenamic Acid 1X [periplasm]

1043. Tolfenamic Acid 1X diffusion extracellular to periplasm
   Tolfenamic Acid 1X [extracellular space] <-> Tolfenamic Acid 1X [periplasm]

1044. beta-glucuronidase reaction product export Tolfenamic Acid 2A, periplasmatic
   Tolfenamic Acid 2A [cytosol] -> Tolfenamic Acid 2A [periplasm]

1045. Tolfenamic Acid 2A diffusion extracellular to periplasm
   Tolfenamic Acid 2A [extracellular space] <-> Tolfenamic Acid 2A [periplasm]

1046. beta-glucuronidase reaction product export Tolfenamic Acid 2, periplasmatic
   Tolfenamic Acid 2 [cytosol] -> Tolfenamic Acid 2 [periplasm]

1047. Tolfenamic Acid 2 diffusion extracellular to periplasm
   Tolfenamic Acid 2 [extracellular space] <-> Tolfenamic Acid 2 [periplasm]

1048. beta-glucuronidase reaction product export Tolfenamic Acid 3, periplasmatic
   Tolfenamic Acid 3 [cytosol] -> Tolfenamic Acid 3 [periplasm]

1049. Tolfenamic Acid 3 diffusion extracellular to periplasm
   Tolfenamic Acid 3 [extracellular space] <-> Tolfenamic Acid 3 [periplasm]

1050. beta-glucuronidase reaction product export Tolfenamic Acid 4, periplasmatic
   Tolfenamic Acid 4 [cytosol] -> Tolfenamic Acid 4 [periplasm]

1051. Tolfenamic Acid 4 diffusion extracellular to periplasm
   Tolfenamic Acid 4 [extracellular space] <-> Tolfenamic Acid 4 [periplasm]

1052. N-(2-Hydroxymethyl-3-Chlorophenyl)-Anthranilic Acid  diffusion extracellular to periplasm
   N-(2-Hydroxymethyl-3-Chlorophenyl)-Anthranilic Acid [extracellular space] <-> N-(2-Hydroxymethyl-3-Chlorophenyl)-Anthranilic Acid [periplasm]

1053. Glucuronate transport in via proton symport N-(2-Hydroxymethyl-3-Chlorophenyl)-Anthranilic Acid, periplasmatic
   H+ [periplasm] + N-(2-Hydroxymethyl-3-Chlorophenyl)-Anthranilic Acid [periplasm] -> H+ [cytosol] + N-(2-Hydroxymethyl-3-Chlorophenyl)-Anthranilic Acid [cytosol]

1054. N-(2-Hydroxymethyl-3-Chloro-4-Hydroxyphenyl)-Anthranilic Acid  diffusion extracellular to periplasm
   N-(2-Hydroxymethyl-3-Chloro-4-Hydroxyphenyl)-Anthranilic Acid [extracellular space] <-> N-(2-Hydroxymethyl-3-Chloro-4-Hydroxyphenyl)-Anthranilic Acid [periplasm]

1055. Glucuronate transport in via proton symport N-(2-Hydroxymethyl-3-Chloro-4-Hydroxyphenyl)-Anthranilic Acid, periplasmatic
   H+ [periplasm] + N-(2-Hydroxymethyl-3-Chloro-4-Hydroxyphenyl)-Anthranilic Acid [periplasm] -> H+ [cytosol] + N-(2-Hydroxymethyl-3-Chloro-4-Hydroxyphenyl)-Anthranilic Acid [cytosol]

1056. N-(2-Formyl-3-Chlorophenyl) Anthranilic Acid  diffusion extracellular to periplasm
   N-(2-Formyl-3-Chlorophenyl) Anthranilic Acid [extracellular space] <-> N-(2-Formyl-3-Chlorophenyl) Anthranilic Acid [periplasm]

1057. Glucuronate transport in via proton symport N-(2-Formyl-3-Chlorophenyl) Anthranilic Acid, periplasmatic
   H+ [periplasm] + N-(2-Formyl-3-Chlorophenyl) Anthranilic Acid [periplasm] -> H+ [cytosol] + N-(2-Formyl-3-Chlorophenyl) Anthranilic Acid [cytosol]

1058. Tolfenamic Acid M4A diffusion extracellular to periplasm
   Tolfenamic Acid M4A [extracellular space] <-> Tolfenamic Acid M4A [periplasm]

1059. Glucuronate transport in via proton symport Tolfenamic Acid M4A, periplasmatic
   H+ [periplasm] + Tolfenamic Acid M4A [periplasm] -> H+ [cytosol] + Tolfenamic Acid M4A [cytosol]

1060. N-(2-Methyl-3- Chloro-4-Hydroxyphenyl)-Anthranilic Acid  diffusion extracellular to periplasm
   N-(2-Methyl-3- Chloro-4-Hydroxyphenyl)-Anthranilic Acid [extracellular space] <-> N-(2-Methyl-3- Chloro-4-Hydroxyphenyl)-Anthranilic Acid [periplasm]

1061. Glucuronate transport in via proton symport N-(2-Methyl-3- Chloro-4-Hydroxyphenyl)-Anthranilic Acid, periplasmatic
   H+ [periplasm] + N-(2-Methyl-3- Chloro-4-Hydroxyphenyl)-Anthranilic Acid [periplasm] -> H+ [cytosol] + N-(2-Methyl-3- Chloro-4-Hydroxyphenyl)-Anthranilic Acid [cytosol]

1062. Tolfenamic Acid M5A diffusion extracellular to periplasm
   Tolfenamic Acid M5A [extracellular space] <-> Tolfenamic Acid M5A [periplasm]

1063. Glucuronate transport in via proton symport Tolfenamic Acid M5A, periplasmatic
   H+ [periplasm] + Tolfenamic Acid M5A [periplasm] -> H+ [cytosol] + Tolfenamic Acid M5A [cytosol]

1064. Tolfenamic Acid M5B diffusion extracellular to periplasm
   Tolfenamic Acid M5B [extracellular space] <-> Tolfenamic Acid M5B [periplasm]

1065. Glucuronate transport in via proton symport Tolfenamic Acid M5B, periplasmatic
   H+ [periplasm] + Tolfenamic Acid M5B [periplasm] -> H+ [cytosol] + Tolfenamic Acid M5B [cytosol]

1066. N-(2-Methyl-3-Chloro-5-Hydroxyphenyl)-Anthranilic Acid  diffusion extracellular to periplasm
   N-(2-Methyl-3-Chloro-5-Hydroxyphenyl)-Anthranilic Acid [extracellular space] <-> N-(2-Methyl-3-Chloro-5-Hydroxyphenyl)-Anthranilic Acid [periplasm]

1067. Glucuronate transport in via proton symport N-(2-Methyl-3-Chloro-5-Hydroxyphenyl)-Anthranilic Acid, periplasmatic
   H+ [periplasm] + N-(2-Methyl-3-Chloro-5-Hydroxyphenyl)-Anthranilic Acid [periplasm] -> H+ [cytosol] + N-(2-Methyl-3-Chloro-5-Hydroxyphenyl)-Anthranilic Acid [cytosol]

1068. beta-glucuronidase reaction product export N-(2-Methyl-3-Chloro-5-Hydroxyphenyl)-Anthranilic Acid, periplasmatic
   N-(2-Methyl-3-Chloro-5-Hydroxyphenyl)-Anthranilic Acid [cytosol] -> N-(2-Methyl-3-Chloro-5-Hydroxyphenyl)-Anthranilic Acid [periplasm]

1069. N-(2-Carboxy-3-Chlorophenyl)-Anthranilic Acid  diffusion extracellular to periplasm
   N-(2-Carboxy-3-Chlorophenyl)-Anthranilic Acid [extracellular space] <-> N-(2-Carboxy-3-Chlorophenyl)-Anthranilic Acid [periplasm]

1070. Glucuronate transport in via proton symport N-(2-Carboxy-3-Chlorophenyl)-Anthranilic Acid, periplasmatic
   H+ [periplasm] + N-(2-Carboxy-3-Chlorophenyl)-Anthranilic Acid [periplasm] -> H+ [cytosol] + N-(2-Carboxy-3-Chlorophenyl)-Anthranilic Acid [cytosol]

1071. N-(2-Methyl-3-Chloro-4-Metoxyphenyl)-Anthranilic Acid  diffusion extracellular to periplasm
   N-(2-Methyl-3-Chloro-4-Metoxyphenyl)-Anthranilic Acid [extracellular space] <-> N-(2-Methyl-3-Chloro-4-Metoxyphenyl)-Anthranilic Acid [periplasm]

1072. Glucuronate transport in via proton symport N-(2-Methyl-3-Chloro-4-Metoxyphenyl)-Anthranilic Acid, periplasmatic
   H+ [periplasm] + N-(2-Methyl-3-Chloro-4-Metoxyphenyl)-Anthranilic Acid [periplasm] -> H+ [cytosol] + N-(2-Methyl-3-Chloro-4-Metoxyphenyl)-Anthranilic Acid [cytosol]

1073. beta-glucuronidase reaction product export Tolfenamic Acid, periplasmatic
   Tolfenamic Acid [cytosol] -> Tolfenamic Acid [periplasm]

1074. Tolfenamic Acid diffusion extracellular to periplasm
   Tolfenamic Acid [extracellular space] <-> Tolfenamic Acid [periplasm]

1075. Telmisartan Glucuronide diffusion extracellular to periplasm
   Telmisartan Glucuronide [extracellular space] <-> Telmisartan Glucuronide [periplasm]

1076. Glucuronate transport in via proton symport Telmisartan Glucuronide, periplasmatic
   H+ [periplasm] + Telmisartan Glucuronide [periplasm] -> H+ [cytosol] + Telmisartan Glucuronide [cytosol]

1077. beta-glucuronidase reaction product export Telmisartan, periplasmatic
   Telmisartan [cytosol] -> Telmisartan [periplasm]

1078. Telmisartan diffusion extracellular to periplasm
   Telmisartan [extracellular space] <-> Telmisartan [periplasm]

1079. beta-glucuronidase reaction product export thiomethyl-conjugate-acetaminophen, periplasmatic
   thiomethyl-conjugate-acetaminophen [cytosol] -> thiomethyl-conjugate-acetaminophen [periplasm]

1080. thiomethyl-conjugate-acetaminophen diffusion extracellular to periplasm
   thiomethyl-conjugate-acetaminophen [extracellular space] <-> thiomethyl-conjugate-acetaminophen [periplasm]

1081. Trimethylamine N-oxide diffusion extracellular to periplasm
   Trimethylamine N-oxide [extracellular space] <-> Trimethylamine N-oxide [periplasm]

1082. trimethylamine diffusion extracellular to periplasm
   trimethylamine [extracellular space] <-> trimethylamine [periplasm]

1083. Tolcapone N-Acetyl Amino Glucuronide diffusion extracellular to periplasm
   Tolcapone N-Acetyl Amino Glucuronide [extracellular space] <-> Tolcapone N-Acetyl Amino Glucuronide [periplasm]

1084. Glucuronate transport in via proton symport Tolcapone N-Acetyl Amino Glucuronide, periplasmatic
   H+ [periplasm] + Tolcapone N-Acetyl Amino Glucuronide [periplasm] -> H+ [cytosol] + Tolcapone N-Acetyl Amino Glucuronide [cytosol]

1085. beta-glucuronidase reaction product export Tolcapone N-Acetyl Amino Metabolite, periplasmatic
   Tolcapone N-Acetyl Amino Metabolite [cytosol] -> Tolcapone N-Acetyl Amino Metabolite [periplasm]

1086. Tolcapone N-Acetyl Amino Metabolite diffusion extracellular to periplasm
   Tolcapone N-Acetyl Amino Metabolite [extracellular space] <-> Tolcapone N-Acetyl Amino Metabolite [periplasm]

1087. Tolcapone Amine Glucuronide diffusion extracellular to periplasm
   Tolcapone Amine Glucuronide [extracellular space] <-> Tolcapone Amine Glucuronide [periplasm]

1088. Glucuronate transport in via proton symport Tolcapone Amine Glucuronide, periplasmatic
   H+ [periplasm] + Tolcapone Amine Glucuronide [periplasm] -> H+ [cytosol] + Tolcapone Amine Glucuronide [cytosol]

1089. beta-glucuronidase reaction product export Tolcapone Amine Derivative, periplasmatic
   Tolcapone Amine Derivative [cytosol] -> Tolcapone Amine Derivative [periplasm]

1090. Tolcapone Amine Derivative diffusion extracellular to periplasm
   Tolcapone Amine Derivative [extracellular space] <-> Tolcapone Amine Derivative [periplasm]

1091. Tolcapone 3-Beta-D-Glucuronide diffusion extracellular to periplasm
   Tolcapone 3-Beta-D-Glucuronide [extracellular space] <-> Tolcapone 3-Beta-D-Glucuronide [periplasm]

1092. Glucuronate transport in via proton symport Tolcapone 3-Beta-D-Glucuronide, periplasmatic
   H+ [periplasm] + Tolcapone 3-Beta-D-Glucuronide [periplasm] -> H+ [cytosol] + Tolcapone 3-Beta-D-Glucuronide [cytosol]

1093. beta-glucuronidase reaction product export Tolcapone?Ñ?è, periplasmatic
   Tolcapone [cytosol] -> Tolcapone [periplasm]

1094. Tolcapone?Ñ?è diffusion extracellular to periplasm
   Tolcapone [extracellular space] <-> Tolcapone [periplasm]

1095. beta-glucuronidase reaction product export Tempol Hydroxylamine, periplasmatic
   Tempol Hydroxylamine [cytosol] -> Tempol Hydroxylamine [periplasm]

1096. Tempol Hydroxylamine diffusion extracellular to periplasm
   Tempol Hydroxylamine [extracellular space] <-> Tempol Hydroxylamine [periplasm]

1097. Tempol 1-O-Glucuronide And 4-O-Glucoside diffusion extracellular to periplasm
   Tempol 1-O-Glucuronide And 4-O-Glucoside [extracellular space] <-> Tempol 1-O-Glucuronide And 4-O-Glucoside [periplasm]

1098. Glucuronate transport in via proton symport Tempol 1-O-Glucuronide And 4-O-Glucoside, periplasmatic
   H+ [periplasm] + Tempol 1-O-Glucuronide And 4-O-Glucoside [periplasm] -> H+ [cytosol] + Tempol 1-O-Glucuronide And 4-O-Glucoside [cytosol]

1099. Tempol 4-O-Glucuronide diffusion extracellular to periplasm
   Tempol 4-O-Glucuronide [extracellular space] <-> Tempol 4-O-Glucuronide [periplasm]

1100. Glucuronate transport in via proton symport Tempol 4-O-Glucuronide, periplasmatic
   H+ [periplasm] + Tempol 4-O-Glucuronide [periplasm] -> H+ [cytosol] + Tempol 4-O-Glucuronide [cytosol]

1101. beta-glucuronidase reaction product export Tempol 4-O-Glucoside, periplasmatic
   Tempol 4-O-Glucoside [cytosol] -> Tempol 4-O-Glucoside [periplasm]

1102. Tempol 4-O-Glucoside diffusion extracellular to periplasm
   Tempol 4-O-Glucoside [extracellular space] <-> Tempol 4-O-Glucoside [periplasm]

1103. Trehalose diffusion extracellular to periplasm
   Trehalose [extracellular space] <-> Trehalose [periplasm]

1104. trehalose transport via PEP:Pyr PTS, periplasmatic, EC 2.7.1.69
   Phosphoenolpyruvate [cytosol] + Trehalose [periplasm] -> Pyruvate [cytosol] + alpha,alpha-Trehalose 6-phosphate [cytosol]

1105. L-tryptophan diffusion extracellular to periplasm
   L-tryptophan [extracellular space] <-> L-tryptophan [periplasm]

1106. L-tryptophan reversible transport via proton symport, periplasmatic
   H+ [periplasm] + L-tryptophan [periplasm] <-> H+ [cytosol] + L-tryptophan [cytosol]

1107. thiomethyl-sulphoxide-acetaminophen-glucuronide diffusion extracellular to periplasm
   thiomethyl-sulphoxide-acetaminophen-glucuronide [extracellular space] <-> thiomethyl-sulphoxide-acetaminophen-glucuronide [periplasm]

1108. Glucuronate transport in via proton symport thiomethyl-sulphoxide-acetaminophen-glucuronide, periplasmatic
   H+ [periplasm] + thiomethyl-sulphoxide-acetaminophen-glucuronide [periplasm] -> H+ [cytosol] + thiomethyl-sulphoxide-acetaminophen-glucuronide [cytosol]

1109. thiosulfate(2-) diffusion extracellular to periplasm
   thiosulfate(2-) [extracellular space] <-> thiosulfate(2-) [periplasm]

1110. thiosulfate transport via ABC system, periplasmatic, EC 3.6.3.25
   ATP [cytosol] + H2O [cytosol] + thiosulfate(2-) [periplasm] -> ADP [cytosol] + H+ [cytosol] + phosphate [cytosol] + thiosulfate(2-) [cytosol]

1111. tetradecanoate (n-C14:0) diffusion extracellular to periplasm
   tetradecanoate (n-C14:0) [extracellular space] <-> tetradecanoate (n-C14:0) [periplasm]

1112. Tetradecanoate transport via proton symport, periplasmatic
   H+ [periplasm] + tetradecanoate (n-C14:0) [periplasm] -> H+ [cytosol] + tetradecanoate (n-C14:0) [cytosol]

1113. L-tyrosine diffusion extracellular to periplasm
   L-tyrosine [extracellular space] <-> L-tyrosine [periplasm]

1114. L-tyrosine reversible transport via proton symport, periplasmatic
   H+ [periplasm] + L-tyrosine [periplasm] <-> H+ [cytosol] + L-tyrosine [cytosol]

1115. uracil diffusion extracellular to periplasm
   uracil [extracellular space] <-> uracil [periplasm]

1116. uracil transport in via proton symport, periplasmatic
   H+ [periplasm] + uracil [periplasm] -> H+ [cytosol] + uracil [cytosol]

1117. Uridine diffusion extracellular to periplasm
   Uridine [extracellular space] <-> Uridine [periplasm]

1118. Uridine Transport in via Proton Symport Reversible, periplasmatic
   H+ [periplasm] + Uridine [periplasm] <-> H+ [cytosol] + Uridine [cytosol]

1119. Uridine Transport in via Sodium Symport, periplasmatic
   Sodium [periplasm] + Uridine [periplasm] -> Sodium [cytosol] + Uridine [cytosol]

1120. L-valine diffusion extracellular to periplasm
   L-valine [extracellular space] <-> L-valine [periplasm]

1121. L-valine transport via ABC system, periplasmatic
   ATP [cytosol] + H2O [cytosol] + L-valine [periplasm] -> ADP [cytosol] + H+ [cytosol] + phosphate [cytosol] + L-valine [cytosol]

1122. L-valine reversible transport via proton symport, periplasmatic
   H+ [periplasm] + L-valine [periplasm] <-> H+ [cytosol] + L-valine [cytosol]

1123. Xanthine diffusion extracellular to periplasm
   Xanthine [extracellular space] <-> Xanthine [periplasm]

1124. xanthine transport in via proton symport, periplasmatic
   H+ [periplasm] + Xanthine [periplasm] -> H+ [cytosol] + Xanthine [cytosol]

1125. aldehydo-D-xylose diffusion extracellular to periplasm
   aldehydo-D-xylose [extracellular space] <-> aldehydo-D-xylose [periplasm]

1126. D-xylose transport via ABC system, periplasmatic
   ATP [cytosol] + H2O [cytosol] + aldehydo-D-xylose [periplasm] -> ADP [cytosol] + H+ [cytosol] + phosphate [cytosol] + aldehydo-D-xylose [cytosol]

1127. D-Xylose Reversible Transport, periplasmatic
   aldehydo-D-xylose [periplasm] <-> aldehydo-D-xylose [cytosol]

1128. Zinc diffusion extracellular to periplasm
   Zinc [extracellular space] <-> Zinc [periplasm]

1129. zinc transport via ABC system, periplasmatic, EC 3.6.3.5
   ATP [cytosol] + H2O [cytosol] + Zinc [periplasm] -> ADP [cytosol] + H+ [cytosol] + phosphate [cytosol] + Zinc [cytosol]

Subsystem: Transport, periplasmatic